One subsystem of Generated by homology with MetaCyc database (JunGeng/Microbiota-D3), a genome-scale metabolic model of Acidaminococcus intestini: 6 reactions and 4 genes.

1. GTP cyclohydrolase II, EC 3.5.4.25
   GTP + 3 H2O => 2,5-diamino-6-(5-phospho-D-ribosylamino)pyrimidin-4(3H)-one + formate + diphosphate + 2 H+  (system)
   Genes: NQ562_RS01290
   Rhea 23705; KEGG R00425

2. 3,4-dihydroxy-2-butanone-4-phosphate synthase;3,4-dihydroxy-2-butanone 4-phosphate synthase;3,4 dihydroxy-2-butanone-4-phosphate synthase, EC 4.1.99.12
   D-ribulose 5-phosphate => 1-deoxy-L-glycero-tetrulose 4-phosphate + formate + H+  (system)
   Genes: NQ562_RS01290
   Rhea 18458; KEGG R07281

3. 6,7-dimethyl-8-ribityllumazine synthase, EC 2.5.1.78
   5-amino-6-(D-ribitylamino)uracil + 1-deoxy-L-glycero-tetrulose 4-phosphate => 6,7-dimethyl-8-(1-D-ribityl)lumazine + H+ + phosphate + 2 H2O  (system)
   Genes: ribH
   Rhea 26152; KEGG R04457

4. riboflavine synthetase;riboflavin synthase;riboflaving synthase, EC 2.5.1.9
   2 6,7-dimethyl-8-(1-D-ribityl)lumazine + H+ => 5-amino-6-(D-ribitylamino)uracil + riboflavin  (system)
   Genes: NQ562_RS01285
   Rhea 20773; KEGG R00066

5. riboflavin kinase, EC 2.7.1.26
   ATP + riboflavin => ADP + FMN + H+  (system)
   Genes: NQ562_RS04185
   Rhea 14358; KEGG R00549

6. FAD synthetase;FMN adenylyltransferase, EC 2.7.7.2
   ATP + FMN + H+ => FAD + diphosphate  (system)
   Genes: NQ562_RS04185
   Rhea 17238; KEGG R00161

Genes: NQ562_RS01290, NQ562_RS04185, NQ562_RS01285, ribH

Subsystem: flavin biosynthesis III (fungi)